# 2-Oxocarboxylic acid metabolism - Agathobaculum sp. NTUH-O15-33
KEGG pathway agat01210
Organism: Agathobaculum sp. NTUH-O15-33 (Prokaryotes > Bacteria > Clostridia > Agathobaculum)
The steps and any description are KEGG's general ones. This genome's genes are matched to them by orthology.
Class: Pathway map

Valine/isoleucine biosynthesis, pyruvate => valine / 2-oxobutanoate => isoleucine (module M00019, complete in this genome)
1) Pyruvate => (S)-2-Acetolactate. (S)-2-Acetolactate + CO2 <=> 2 Pyruvate (R00226, EC 2.2.1.6). Catalysed by acetolactate synthase I/II/III large subunit: ilvB (RWV98_08720); acetolactate synthase I/III small subunit: ilvN (RWV98_08725), ilvN (RWV98_08785).
2) (S)-2-Acetolactate <=> 3-Hydroxy-3-methyl-2-oxobutanoic acid (R05071, EC 1.1.1.86). Catalysed by ketol-acid reductoisomerase: ilvC (RWV98_08730).
3) 3-Hydroxy-3-methyl-2-oxobutanoic acid => (R)-2,3-Dihydroxy-3-methylbutanoate. (R)-2,3-Dihydroxy-3-methylbutanoate + NADP+ <=> 3-Hydroxy-3-methyl-2-oxobutanoic acid + NADPH + H+ (R04440, EC 1.1.1.86). Catalysed by ketol-acid reductoisomerase: ilvC.
- Alternative to steps 2-3: (S)-2-Acetolactate => (R)-2,3-Dihydroxy-3-methylbutanoate. (R)-2,3-Dihydroxy-3-methylbutanoate + NADP+ <=> (S)-2-Acetolactate + NADPH + H+ (R04439, EC 1.1.1.86). Catalysed by ketol-acid reductoisomerase: ilvC.
4) (R)-2,3-Dihydroxy-3-methylbutanoate => 3-Methyl-2-oxobutanoic acid. (R)-2,3-Dihydroxy-3-methylbutanoate <=> 3-Methyl-2-oxobutanoic acid + H2O (R04441, EC 4.2.1.9). Catalysed by dihydroxy-acid dehydratase: ilvD (RWV98_08740).
5) 3-Methyl-2-oxobutanoic acid <=> L-Valine. L-Valine + 2-Oxoglutarate <=> 3-Methyl-2-oxobutanoic acid + L-Glutamate (R01214, EC 2.6.1.42). Catalysed by branched-chain amino acid aminotransferase: RWV98_08865.
6) New starting compound: 2-Oxobutanoate => (S)-2-Aceto-2-hydroxybutanoate. Pyruvate + 2-Oxobutanoate <=> (S)-2-Aceto-2-hydroxybutanoate + CO2 (R08648, EC 2.2.1.6). Catalysed by acetolactate synthase I/II/III large subunit: ilvB; acetolactate synthase I/III small subunit: ilvN.
7) (S)-2-Aceto-2-hydroxybutanoate <=> (R)-3-Hydroxy-3-methyl-2-oxopentanoate (R05069, EC 1.1.1.86). Catalysed by ketol-acid reductoisomerase: ilvC.
8) (R)-3-Hydroxy-3-methyl-2-oxopentanoate => (R)-2,3-Dihydroxy-3-methylpentanoate. (R)-2,3-Dihydroxy-3-methylpentanoate + NADP+ <=> (R)-3-Hydroxy-3-methyl-2-oxopentanoate + NADPH + H+ (R05068, EC 1.1.1.86). Catalysed by ketol-acid reductoisomerase: ilvC.
9) (R)-2,3-Dihydroxy-3-methylpentanoate => (S)-3-Methyl-2-oxopentanoic acid. (R)-2,3-Dihydroxy-3-methylpentanoate <=> (S)-3-Methyl-2-oxopentanoic acid + H2O (R05070, EC 4.2.1.9). Catalysed by dihydroxy-acid dehydratase: ilvD.
10) (S)-3-Methyl-2-oxopentanoic acid <=> L-Isoleucine. L-Isoleucine + 2-Oxoglutarate <=> (S)-3-Methyl-2-oxopentanoic acid + L-Glutamate (R02199, EC 2.6.1.42). Catalysed by branched-chain amino acid aminotransferase: RWV98_08865.

Ornithine biosynthesis, glutamate => ornithine (module M00028, complete in this genome)
1) L-Glutamate => N-Acetyl-L-glutamate. Acetyl-CoA + L-Glutamate <=> CoA + N-Acetyl-L-glutamate (R00259, EC 2.3.1.1). Catalysed by glutamate N-acetyltransferase / amino-acid N-acetyltransferase: argJ (RWV98_07735).
2) N-Acetyl-L-glutamate => N-Acetyl-L-glutamate 5-phosphate. ATP + N-Acetyl-L-glutamate <=> ADP + N-Acetyl-L-glutamate 5-phosphate (R02649, EC 2.7.2.8). Catalysed by acetylglutamate kinase: argB (RWV98_07740).
3) N-Acetyl-L-glutamate 5-phosphate => N-Acetyl-L-glutamate 5-semialdehyde. N-Acetyl-L-glutamate 5-semialdehyde + Orthophosphate + NADP+ <=> N-Acetyl-L-glutamate 5-phosphate + NADPH + H+ (R03443, EC 1.2.1.38). Catalysed by N-acetyl-gamma-glutamyl-phosphate reductase: argC (RWV98_07730).
4) N-Acetyl-L-glutamate 5-semialdehyde => N-Acetylornithine. N-Acetylornithine + 2-Oxoglutarate <=> N-Acetyl-L-glutamate 5-semialdehyde + L-Glutamate (R02283, EC 2.6.1.11). Catalysed by acetylornithine/N-succinyldiaminopimelate aminotransferase: RWV98_07745.
5) N-Acetylornithine => L-Ornithine. N-Acetylornithine + L-Glutamate <=> L-Ornithine + N-Acetyl-L-glutamate (R02282, EC 2.3.1.35). Catalysed by glutamate N-acetyltransferase / amino-acid N-acetyltransferase: argJ.

Citrate cycle, first carbon oxidation, oxaloacetate => 2-oxoglutarate (module M00010, complete in this genome)
1) Oxaloacetate + Acetyl-CoA => Citrate. Citrate + CoA <=> Acetyl-CoA + H2O + Oxaloacetate (R00351, EC 2.3.3.5). Catalysed by 2-methylcitrate synthase: RWV98_01010, RWV98_08915.
2) Citrate => Isocitrate. Citrate <=> cis-Aconitate + H2O (R01325, EC 4.2.1.3). Catalysed by aconitate hydratase A / 2-methylisocitrate dehydratase: RWV98_10930. Then: Isocitrate <=> cis-Aconitate + H2O (R01900, EC 4.2.1.3). Catalysed by aconitate hydratase A / 2-methylisocitrate dehydratase: RWV98_10930. Alternatively: Citrate <=> Isocitrate (R01324, EC 4.2.1.3). Catalysed by aconitate hydratase A / 2-methylisocitrate dehydratase: RWV98_10930.
3) Isocitrate => 2-Oxoglutarate. Isocitrate + NAD+ <=> 2-Oxoglutarate + CO2 + NADH + H+ (R00709, EC 1.1.1.41). Catalysed by isocitrate dehydrogenase (NAD+): RWV98_10925.

Leucine biosynthesis, 2-oxoisovalerate => 2-oxoisocaproate (module M00432, complete in this genome)
1) 3-Methyl-2-oxobutanoic acid + Acetyl-CoA => alpha-Isopropylmalate. alpha-Isopropylmalate + CoA <=> Acetyl-CoA + 3-Methyl-2-oxobutanoic acid + H2O (R01213, EC 2.3.3.13). Catalysed by 2-isopropylmalate synthase: RWV98_09370.
2) alpha-Isopropylmalate => (2R,3S)-3-Isopropylmalate. alpha-Isopropylmalate <=> 2-Isopropylmaleate + H2O (R03968, EC 4.2.1.33). Catalysed by 3-isopropylmalate/(R)-2-methylmalate dehydratase large subunit: RWV98_05410, leuC (RWV98_09375); 3-isopropylmalate/(R)-2-methylmalate dehydratase small subunit: RWV98_05415, RWV98_09380. Then: (2R,3S)-3-Isopropylmalate <=> 2-Isopropylmaleate + H2O (R04001, EC 4.2.1.33). Catalysed by 3-isopropylmalate/(R)-2-methylmalate dehydratase large subunit: RWV98_05410, leuC; 3-isopropylmalate/(R)-2-methylmalate dehydratase small subunit: RWV98_05415, RWV98_09380.
3) (2R,3S)-3-Isopropylmalate => 4-Methyl-2-oxopentanoate. (2R,3S)-3-Isopropylmalate + NAD+ <=> (2S)-2-Isopropyl-3-oxosuccinate + NADH + H+ (R04426, EC 1.1.1.85). Catalysed by 3-isopropylmalate dehydrogenase: leuB (RWV98_09385). Then: 4-Methyl-2-oxopentanoate + CO2 <=> (2S)-2-Isopropyl-3-oxosuccinate (R01652). Non-enzymatic.

Pyruvate oxidation, pyruvate => acetyl-CoA (module M00307, complete in this genome)
1) Pyruvate + Thiamin diphosphate => 2-(alpha-Hydroxyethyl)thiamine diphosphate. Pyruvate + Thiamin diphosphate <=> 2-(alpha-Hydroxyethyl)thiamine diphosphate + CO2 (R00014, EC 2.2.1.6). Catalysed by acetolactate synthase I/II/III large subunit: ilvB; acetolactate synthase I/III small subunit: ilvN.
2) 2-(alpha-Hydroxyethyl)thiamine diphosphate + Enzyme N6-(lipoyl)lysine => [Dihydrolipoyllysine-residue acetyltransferase] S-acetyldihydrolipoyllysine + Thiamin diphosphate. Reaction R03270. No gene is listed for this step.
3) [Dihydrolipoyllysine-residue acetyltransferase] S-acetyldihydrolipoyllysine => Acetyl-CoA + Enzyme N6-(dihydrolipoyl)lysine. Acetyl-CoA + Enzyme N6-(dihydrolipoyl)lysine <=> CoA + [Dihydrolipoyllysine-residue acetyltransferase] S-acetyldihydrolipoyllysine (R02569, EC 2.3.1.12). Catalysed by pyruvate dehydrogenase E2 component (dihydrolipoyllysine-residue acetyltransferase): RWV98_10335.
- Alternative to steps 1-3: Pyruvate => Acetyl-CoA. Pyruvate + CoA + NAD+ <=> Acetyl-CoA + CO2 + NADH + H+ (R00209, EC 1.2.1.104). Catalysed by dihydrolipoyl dehydrogenase: lpdA (RWV98_10340); pyruvate dehydrogenase E2 component (dihydrolipoyllysine-residue acetyltransferase): RWV98_10335. Alternatively: 2 Reduced ferredoxin + Acetyl-CoA + CO2 + 2 H+ <=> 2 Oxidized ferredoxin + Pyruvate + CoA (R01196, EC 1.2.7.1). Catalysed by pyruvate-ferredoxin/flavodoxin oxidoreductase: nifJ (RWV98_14015), nifJ (RWV98_17475). Alternatively: Pyruvate + CoA + Oxidized flavodoxin <=> Acetyl-CoA + CO2 + Reduced flavodoxin (R10866, EC 1.2.8.1). Catalysed by pyruvate-ferredoxin/flavodoxin oxidoreductase: nifJ.
4) Enzyme N6-(dihydrolipoyl)lysine => Enzyme N6-(lipoyl)lysine. Enzyme N6-(dihydrolipoyl)lysine + NAD+ <=> Enzyme N6-(lipoyl)lysine + NADH + H+ (R07618, EC 1.8.1.4). Catalysed by dihydrolipoyl dehydrogenase: lpdA.

Isoleucine biosynthesis, pyruvate => 2-oxobutanoate (module M00535, partly present)
1) Pyruvate => (R)-2-Methylmalate. Reaction R07399. No gene is listed for this step.
2) (R)-2-Methylmalate => 2-Methylmaleate. (R)-2-Methylmalate <=> 2-Methylmaleate + H2O (R03896, EC 4.2.1.35). Catalysed by 3-isopropylmalate/(R)-2-methylmalate dehydratase large subunit: RWV98_05410, leuC; 3-isopropylmalate/(R)-2-methylmalate dehydratase small subunit: RWV98_05415, RWV98_09380.
3) 2-Methylmaleate => D-erythro-3-Methylmalate. 2-Methylmaleate + H2O <=> D-erythro-3-Methylmalate (R03898, EC 4.2.1.35). Catalysed by 3-isopropylmalate/(R)-2-methylmalate dehydratase large subunit: RWV98_05410, leuC; 3-isopropylmalate/(R)-2-methylmalate dehydratase small subunit: RWV98_05415, RWV98_09380.
4) D-erythro-3-Methylmalate => 2-Oxobutanoate. 2-Oxobutanoate + CO2 + NADH + H+ <=> D-erythro-3-Methylmalate + NAD+ (R00994, EC 1.1.1.85). Catalysed by 3-isopropylmalate dehydrogenase: leuB.

Further reactions
- L-Aspartate => 4-Phospho-L-aspartate. ATP + L-Aspartate <=> ADP + 4-Phospho-L-aspartate (R00480, EC 2.7.2.4). Catalysed by aspartate kinase: RWV98_13310.
- Links 2-Oxoglutarate + L-Phenylalanine and L-Glutamate + Phenylpyruvate. L-Phenylalanine + 2-Oxoglutarate <=> Phenylpyruvate + L-Glutamate (R00694, EC 2.6.1.1). Catalysed by aspartate aminotransferase: RWV98_03725; aspartate aminotransferase: RWV98_06490.
- Links 2-Oxoglutarate + L-Tyrosine and L-Glutamate + 3-(4-Hydroxyphenyl)pyruvate. L-Tyrosine + 2-Oxoglutarate <=> 3-(4-Hydroxyphenyl)pyruvate + L-Glutamate (R00734, EC 2.6.1.1). Catalysed by aspartate aminotransferase: RWV98_03725; aspartate aminotransferase: RWV98_06490.
- 2-Oxoglutarate => Succinyl-CoA. 2-Oxoglutarate + CoA + NAD+ <=> Succinyl-CoA + CO2 + NADH + H+ (R08549, EC 1.2.1.105). Catalysed by dihydrolipoyl dehydrogenase: lpdA.
- 2-Oxoadipate => Glutaryl-CoA. 2-Oxoadipate + CoA + NAD+ <=> Glutaryl-CoA + CO2 + NADH + H+ (R01933, EC 1.2.1.-). Catalysed by dihydrolipoyl dehydrogenase: lpdA.
- 3-Methyl-2-oxobutanoic acid => 2-Methylpropanoyl-CoA. 3-Methyl-2-oxobutanoic acid + CoA + NAD+ <=> 2-Methylpropanoyl-CoA + CO2 + NADH + H+ (R01210, EC 1.2.1.25). Catalysed by dihydrolipoyl dehydrogenase: lpdA.
- 2-Oxobutanoate <=> (S)-2-Aminobutanoate. (S)-2-Aminobutanoate + 2-Oxoglutarate <=> 2-Oxobutanoate + L-Glutamate (R10991, EC 2.6.1.42). Catalysed by branched-chain amino acid aminotransferase: RWV98_08865.
- (S)-3-Methyl-2-oxopentanoic acid => (S)-2-Methylbutanoyl-CoA. (S)-3-Methyl-2-oxopentanoic acid + CoA + NAD+ <=> (S)-2-Methylbutanoyl-CoA + CO2 + NADH + H+ (R03171, EC 1.2.1.25). Catalysed by dihydrolipoyl dehydrogenase: lpdA.
- Oxaloacetate <=> L-Aspartate. L-Aspartate + 2-Oxoglutarate <=> Oxaloacetate + L-Glutamate (R00355, EC 2.6.1.1). Catalysed by aspartate aminotransferase: RWV98_03725; aspartate aminotransferase: RWV98_06490.
- alpha-Isopropylmalate => (2R,3S)-3-Isopropylmalate. (2R,3S)-3-Isopropylmalate <=> alpha-Isopropylmalate (R10170, EC 4.2.1.33). Catalysed by 3-isopropylmalate/(R)-2-methylmalate dehydratase large subunit: RWV98_05410, leuC; 3-isopropylmalate/(R)-2-methylmalate dehydratase small subunit: RWV98_05415, RWV98_09380.
- (2R,3S)-3-Isopropylmalate => 4-Methyl-2-oxopentanoate. (2R,3S)-3-Isopropylmalate + NAD+ <=> 4-Methyl-2-oxopentanoate + CO2 + NADH + H+ (R10052, EC 1.1.1.85). Catalysed by 3-isopropylmalate dehydrogenase: leuB.
- 4-Methyl-2-oxopentanoate <=> L-Leucine. L-Leucine + 2-Oxoglutarate <=> 4-Methyl-2-oxopentanoate + L-Glutamate (R01090, EC 2.6.1.42). Catalysed by branched-chain amino acid aminotransferase: RWV98_08865.
- 4-Methyl-2-oxopentanoate => 3-Methylbutanoyl-CoA. 4-Methyl-2-oxopentanoate + CoA + NAD+ <=> 3-Methylbutanoyl-CoA + CO2 + NADH + H+ (R01651, EC 1.2.1.25). Catalysed by dihydrolipoyl dehydrogenase: lpdA.
- 2-(2'-Methylthio)ethylmalic acid <=> 3-(2'-Methylthio)ethylmalic acid (R08620, EC 4.2.1.170). Catalysed by 3-isopropylmalate/(R)-2-methylmalate dehydratase large subunit: RWV98_05410, leuC.
- Links 2-Oxo-5-methylthiopentanoic acid and Homomethionine. 2-Oxo-5-methylthiopentanoic acid + L-Amino acid <=> Homomethionine + 2-Oxo acid (R08622, EC 2.6.1.-). Catalysed by branched-chain amino acid aminotransferase: RWV98_08865.
- 2-(3'-Methylthio)propylmalic acid <=> 3-(3'-Methylthio)propylmalic acid (R08624, EC 4.2.1.170). Catalysed by 3-isopropylmalate/(R)-2-methylmalate dehydratase large subunit: RWV98_05410, leuC.
- Links 2-Oxo-6-methylthiohexanoic acid and Dihomomethionine. 2-Oxo-6-methylthiohexanoic acid + L-Amino acid <=> Dihomomethionine + 2-Oxo acid (R08626, EC 2.6.1.-). Catalysed by branched-chain amino acid aminotransferase: RWV98_08865.
- 2-(4'-Methylthio)butylmalic acid <=> 3-(4'-Methylthio)butylmalic acid (R08628, EC 4.2.1.170). Catalysed by 3-isopropylmalate/(R)-2-methylmalate dehydratase large subunit: RWV98_05410, leuC.
- 2-(5'-Methylthio)pentylmalic acid <=> 3-(5'-Methylthio)pentylmalic acid (R08634, EC 4.2.1.170). Catalysed by 3-isopropylmalate/(R)-2-methylmalate dehydratase large subunit: RWV98_05410, leuC.
- 2-(6'-Methylthio)hexylmalic acid <=> 3-(6'-Methylthio)hexylmalic acid (R08641, EC 4.2.1.170). Catalysed by 3-isopropylmalate/(R)-2-methylmalate dehydratase large subunit: RWV98_05410, leuC.
- 2-(7'-Methylthio)heptylmalic acid <=> 3-(7'-Methylthio)heptylmalic acid (R08645, EC 4.2.1.170). Catalysed by 3-isopropylmalate/(R)-2-methylmalate dehydratase large subunit: RWV98_05410, leuC.

Modules complete in this genome
- Valine/isoleucine biosynthesis, pyruvate => valine / 2-oxobutanoate => isoleucine (M00019)
- Ornithine biosynthesis, glutamate => ornithine (M00028)
- Citrate cycle, first carbon oxidation, oxaloacetate => 2-oxoglutarate (M00010)
- Leucine biosynthesis, 2-oxoisovalerate => 2-oxoisocaproate (M00432)
- Pyruvate oxidation, pyruvate => acetyl-CoA (M00307)
